. (ModelSEED/MicrobiomeNotebooks): Amino sugar and nucleotide sugar metabolism
Organism: Bacteroides thetaiotaomicron
16 reactions and 29 genes.
The model file names no subsystems; reactions are grouped by the subsystem or pathway that their identifiers have in BiGG, VMH, KEGG or MetaCyc, so a group may be only a fragment of its pathway.

1. CDPglucose 4,6-hydro-lyase (rxn01750_c0), EC 4.2.1.45
   CDP-glucose => H2O + CDP-4-dehydro-6-deoxy-D-glucose  (cytosol)
   Genes: DOAHDM_20910

2. N-acetylmuramate 6-phosphate hydro-lyase (N-acetyl-D-glucosamine 6-phosphate forming) (rxn08044_c0), EC 4.2.1.126
   H2O + MurNAc 6-phosphate <=> H+ + D-Lactate + N-Acetyl-D-glucosamine 6-phosphate  (cytosol)
   Genes: DOAHDM_14515

3. N-Acetyl-D-glucosamine-6-phosphate amidohydrolase (rxn01484_c0), EC 3.5.1.25
   H2O + N-Acetyl-D-glucosamine 6-phosphate <=> Acetate + D-Glucosamine phosphate  (cytosol)
   Genes: DOAHDM_07550 or DOAHDM_17315 or DOAHDM_17320

4. D-glucosamine-6-phosphate aminohydrolase (ketol isomerizing) (rxn00552_c0), EC 3.5.99.6
   H2O + D-Glucosamine phosphate => NH3 + D-fructose-6-phosphate  (cytosol)
   Genes: DOAHDM_07545 or DOAHDM_10370 or DOAHDM_15150 or DOAHDM_07615

5. D-Glucosamine 1-phosphate 1,6-phosphomutase (rxn01485_c0), EC 5.4.2.10
   D-Glucosamine1-phosphate <=> D-Glucosamine phosphate  (cytosol)
   Genes: DOAHDM_09435

6. N-Acetyl-D-glucosamine 1-phosphate 1,6-phosphomutase (rxn01505_c0), EC 5.4.2.3
   N-Acetyl-D-glucosamine 6-phosphate => N-Acetyl-D-glucosamine1-phosphate  (cytosol)

7. UTP:N-acetyl-alpha-D-glucosamine-1-phosphate uridylyltransferase (rxn00293_c0), EC 2.7.7.23
   UTP + N-Acetyl-D-glucosamine1-phosphate => PPi + UDP-N-acetylglucosamine  (cytosol)

8. UDP-N-acetyl-D-glucosamine 2-epimerase (rxn00292_c0), EC 3.2.1.183, 5.1.3.14
   H2O + UDP-N-acetylglucosamine => UDP + N-Acetyl-D-mannosamine  (cytosol)
   Genes: DOAHDM_04205 or DOAHDM_16860 or DOAHDM_20090

9. phosphoenolpyruvate:N-acetyl-D-mannosamine C-(1-carboxyvinyl)transferase (phosphate-hydrolysing, 2-carboxy-2-oxoethyl-forming) (rxn01316_c0), EC 2.5.1.56, 4.1.3.19
   H2O + Phosphoenolpyruvate + N-Acetyl-D-mannosamine => Phosphate + Neu5Ac  (cytosol)
   Genes: DOAHDM_22795

10. N-acetyl-D-glucosamine 2-epimerase (rxn00897_c0), EC 2.7.1.59, 5.1.3.8
   N-Acetyl-D-glucosamine <=> N-Acetyl-D-mannosamine  (cytosol)
   Genes: DOAHDM_07635 or DOAHDM_16035 or DOAHDM_16120

11. UDP-N-acetyl-D-glucosamine 4-epimerase (rxn00295_c0), EC 5.1.3.2, 5.1.3.7
   UDP-N-acetylglucosamine <=> UDP-N-acetyl-D-galactosamine  (cytosol)
   Genes: DOAHDM_03900

12. UDP-N-acetyl-D-glucosamine 2-epimerase (rxn00297_c0), EC 5.1.3.14
   UDP-N-acetylglucosamine <=> UDP-N-acetyl-D-mannosamine  (cytosol)
   Genes: DOAHDM_04205 or DOAHDM_16860 or DOAHDM_20090

13. UDP-N-acetyl-D-mannosamine:NAD+ 1-oxidoreductase (rxn02377_c0), EC 1.1.1.-, 1.1.1.336
   H2O + 2 NAD + UDP-N-acetyl-D-mannosamine <=> 2 NADH + 3 H+ + UDP-N-acetyl-D-mannosaminouronate  (cytosol)
   Genes: DOAHDM_04210 or DOAHDM_04210

14. Phosphoenolpyruvate:UDP-N-acetyl-D-glucosamine 1-carboxyvinyl-transferase (rxn00461_c0), EC 2.5.1.7
   UDP-N-acetylglucosamine + Phosphoenolpyruvate => Phosphate + UDP-N-acetylglucosamine enolpyruvate  (cytosol)
   Genes: DOAHDM_24310

15. UDP-N-acetylmuramate:NADP+ oxidoreductase (rxn02285_c0), EC 1.1.1.158, 1.3.1.98
   NADP + UDP-MurNAc <=> NADPH + H+ + UDP-N-acetylglucosamine enolpyruvate  (cytosol)
   Genes: DOAHDM_21000 or DOAHDM_21000

16. chitobiose N-acetylglucosaminohydrolase (rxn00016_c0), EC 3.2.1.52
   H2O + Chitobiose => 2 N-Acetyl-D-glucosamine  (cytosol)
   Genes: DOAHDM_01650 or DOAHDM_05435 or DOAHDM_07600 or DOAHDM_11450 or DOAHDM_11720 or DOAHDM_22310 or DOAHDM_22340 or DOAHDM_01555 or DOAHDM_07600